One subsystem of BiGG (Jingyi-Cai/OptME), a genome-scale metabolic model of an organism or community that the file does not name: 5 reactions.
The model file names no subsystems; reactions are grouped by the subsystem or pathway that their identifiers have in BiGG, VMH, KEGG or MetaCyc, so a group may be only a fragment of its pathway.

- 2-Dehydropantoate [cytosol] <-> 2-Dehydropantoate [nucleus]. 2-Dehydropantoate transport, nucleus, no gene assigned.
- GMP [cytosol] <-> GMP [nucleus] + H+ [nucleus]. GMP transport, nucleus, no gene assigned.
- Adenosine 5'-phosphosulfate [cytosol] <-> Adenosine 5'-phosphosulfate [nucleus]. Adenosine 5'-phosphosulfate transport, nucleus, no gene assigned.
- Sulfate [cytosol] <-> Sulfate [nucleus]. Sulfate transport, nucleus, no gene assigned.
- ATP [cytosol] + H2O [cytosol] + UDPglucose [cytosol] -> ADP [cytosol] + H+ [cytosol] + Phosphate [cytosol] + UDPglucose [nucleus]. UDP-glucose ABC transporter, nuclear, no gene assigned.

Subsystem: Transport, nucleus